A KEGG organism pathway
Organism: Cajanus cajan (pigeon pea) (Eukaryotes > Plants > Eudicots > Pea family)
The steps and any description are KEGG's general ones. This genome's genes are matched to them by orthology.

Reactions
  trans-Cinnamate => 4-Coumarate. trans-Cinnamate + [Reduced NADPH---hemoprotein reductase] + Oxygen <=> 4-Coumarate + [Oxidized NADPH---hemoprotein reductase] + H2O (R02253, EC 1.14.14.91). Catalysed by trans-cinnamate 4-monooxygenase: 109797995, 109806951, C4H (109814569).
  6-Hydroxyhexanoic acid => Adipate semialdehyde. 6-Hydroxyhexanoic acid + NADP+ <=> Adipate semialdehyde + NADPH + H+ (R05231, EC 1.1.1.2). Catalysed by alcohol dehydrogenase (NADP+): 109800086, 109801115, 109801845, 109803996, 109817574, 109817575, 109817577.
  1-Hydroxymethylnaphthalene => 1-Naphthaldehyde. 1-Hydroxymethylnaphthalene + NAD+ <=> 1-Naphthaldehyde + NADH + H+ (R06917, EC 1.1.1.1). Catalysed by S-(hydroxymethyl)glutathione dehydrogenase / alcohol dehydrogenase: 109787935, 109788388, 109796918, 109798807, 109808285, 109808297, 109808886, 109809381.
  (2-Naphthyl)methanol => 2-Naphthaldehyde. (2-Naphthyl)methanol + NAD+ <=> 2-Naphthaldehyde + NADH + H+ (R06927, EC 1.1.1.1). Catalysed by S-(hydroxymethyl)glutathione dehydrogenase / alcohol dehydrogenase: 109787935, 109788388, 109796918, 109798807, 109808285, 109808297, 109808886, 109809381.
  Cinnamoyl-CoA => p-Coumaroyl-CoA. Cinnamoyl-CoA + [Reduced NADPH---hemoprotein reductase] + Oxygen <=> p-Coumaroyl-CoA + [Oxidized NADPH---hemoprotein reductase] + H2O (R08815, EC 1.14.14.91). Catalysed by trans-cinnamate 4-monooxygenase: 109797995, 109806951, C4H.

This pathway is Degradation of aromatic compounds - Cajanus cajan (pigeon pea).
KEGG pathway ccaj01220
Class: Pathway map

Microorganisms are known to be capable of degrading diverse chemical substances including man-made chemicals in the environment that are mostly aromatic compounds. This diagram illustrates combination patterns of reaction modules for biodegradation of aromatic compounds, consisting of three main types of ring dihydroxylation modules, followed by meta- or ortho-cleavage modules, together with an optional preprocessing module for converting methyl group to carboxyl group on the aromatic ring.
